Glutathione metabolism in Acinetobacter junii
Subsystem of KBase model GCF_001941805.1, a genome-scale metabolic model of Acinetobacter junii. It holds 5 reactions and 11 genes.
The model file names no subsystems; reactions are grouped by the subsystem or pathway that their identifiers have in BiGG, VMH, KEGG or MetaCyc, so a group may be only a fragment of its pathway.

1. L-cysteinylglycine dipeptidase (rxn00650_c0), EC 3.4.11.1, 3.4.11.2, 3.4.11.23
   H2O + Cys-Gly ⇌ Glycine + L-Cysteine  (cytosol)
   Genes: (BVL33_RS12395 and BVL33_RS10375) or BVL33_RS00010 or BVL33_RS11895 or BVL33_RS10700

2. gamma-L-Glutamyl-L-cysteine:glycine ligase (ADP-forming) (rxn00351_c0), EC 6.3.2.3
   ATP + Glycine + gamma-Glutamylcysteine → ADP + Phosphate + GSH + H+  (cytosol)
   Genes: BVL33_RS02130

3. Glutathione:hydrogen-peroxide oxidoreductase (rxn00205_c0), EC 1.11.1.9
   H2O2 + 2 GSH → 2 H2O + Oxidized glutathione  (cytosol)
   Genes: BVL33_RS02125 and BVL33_RS00365 and BVL33_RS11505

4. glutathione:NADP+ oxidoreductase (rxn00086_c0), EC 1.6.4.2, 1.8.1.7
   NADP + 2 GSH ⇌ NADPH + H+ + Oxidized glutathione  (cytosol)
   Genes: BVL33_RS09340

5. L-Glutamate:L-cysteine gamma-ligase (ADP-forming) (rxn00646_c0), EC 6.3.2.2
   ATP + L-Glutamate + L-Cysteine → ADP + Phosphate + H+ + gamma-Glutamylcysteine  (cytosol)
   Genes: BVL33_RS01910